Ubiquinone and other terpenoid-quinone biosynthesis in Clostridium botulinum A str. ATCC 19397
Subsystem of AGORA 1.03 Clostridium botulinum A str. ATCC 19397, a genome-scale metabolic model of Clostridium botulinum A str. ATCC 19397. It holds 18 reactions and 1 gene.

1. Hydroxybenzoate octaprenyltransferase (HBZOPT), EC 2.5.1.39
   4-hydroxybenzoate + all-trans-Octaprenyl diphosphate → 3-Octaprenyl-4-hydroxybenzoate + Diphosphate  (cytosol)
   Genes: unknown gene

2. Octaprenyl-hydroxybenzoate decarboxylase (OPHBDC), EC 4.1.1.98
   3-Octaprenyl-4-hydroxybenzoate + proton → 2-Octaprenylphenol + carbon dioxide  (cytosol)
   Genes: unknown gene

3. 2-Octaprenylphenol hydroxylase (anaerobic) (OPHHX3)
   2-Octaprenylphenol + 2 ATP + 3 Water + Nicotinamide adenine dinucleotide → 2-Octaprenyl-6-hydroxyphenol + 2 ADP + 3 proton + Nicotinamide adenine dinucleotide - reduced + 2 hydrogenphosphate  (cytosol)

4. 2-octaprenyl-6-hydroxyphenol methylase (OHPHM), EC 2.1.1.222
   2-Octaprenyl-6-hydroxyphenol + S-Adenosyl-L-methionine → 2-Octaprenyl-6-methoxyphenol + S-Adenosyl-L-homocysteine + proton  (cytosol)
   Genes: unknown gene

5. 2-octaprenyl-6-methoxyphenol hydroxylase (anaerobic) (OMPHHX3)
   2-Octaprenyl-6-methoxyphenol + 2 ATP + 3 Water + Nicotinamide adenine dinucleotide → 2-Octaprenyl-6-methoxy-1,4-benzoquinol + 2 ADP + 3 proton + Nicotinamide adenine dinucleotide - reduced + 2 hydrogenphosphate  (cytosol)

6. 2-Octaprenyl-6-methoxy-benzoquinol methylase (OMBZLM), EC 2.1.1.201
   2-Octaprenyl-6-methoxy-1,4-benzoquinol + S-Adenosyl-L-methionine → 2-Octaprenyl-3-methyl-6-methoxy- 1,4-benzoquinol + S-Adenosyl-L-homocysteine + proton  (cytosol)

7. 2-Octaprenyl-3-methyl-6-methoxy-1,4-benzoquinol hydroxylase (anaerobic) (OMMBLHX3)
   2-Octaprenyl-3-methyl-6-methoxy- 1,4-benzoquinol + 2 ATP + 3 Water + Nicotinamide adenine dinucleotide → 2-Octaprenyl-3-methyl-5-hydroxy-6-methoxy-1,4-benzoquinol + 2 ADP + 3 proton + Nicotinamide adenine dinucleotide - reduced + 2 hydrogenphosphate  (cytosol)

8. 3-Dimethylubiquinonol 3-methyltransferase (DMQMT), EC 2.1.1.64
   2-Octaprenyl-3-methyl-5-hydroxy-6-methoxy-1,4-benzoquinol + S-Adenosyl-L-methionine → S-Adenosyl-L-homocysteine + proton + Ubiquinol-8  (cytosol)

9. S-adenosylmethione:2-demthylmenaquinone methyltransferase (menaquinone 7), reversed (AMMQT7rev)
   S-Adenosyl-L-homocysteine + proton + Menaquinone 7 → 2-Demethylmenaquinone 7 + S-Adenosyl-L-methionine  (cytosol)
   Genes: unknown gene

10. 1,4-dihydroxy-2-naphthoate polyprenyltransferase (DHNAOT7)
   2-Demethylmenaquinone 7 + carbon dioxide + Nicotinamide adenine dinucleotide - reduced + Diphosphate → 1,4-Dihydroxy-2-naphthoate + all-trans-Heptaprenyl diphosphate + Nicotinamide adenine dinucleotide  (cytosol)
   Genes: unknown gene

11. 1,4-dihydroxy-2-naphthoate octaprenyltransferase (DHNAOT4), EC 2.5.1.74
   1,4-Dihydroxy-2-naphthoate + proton + all-trans-Octaprenyl diphosphate → 2-Demethylmenaquinol 8 + carbon dioxide + Diphosphate  (cytosol)
   Genes: unknown gene

12. S-adenosylmethione:2-demthylmenaquinone methyltransferase (menaquinone 8) (AMMQT8r)
   2-Demethylmenaquinone 8 + S-Adenosyl-L-methionine ⇌ S-Adenosyl-L-homocysteine + proton + Menaquinone 8  (cytosol)
   Genes: g.1488.peg.3048

13. 2-heptaprenyl-1,4-naphthoquinone methyltransferase (EC 2.1.1.163) (PHYQS)
   S-Adenosyl-L-methionine + Demethylphylloquinone ⇌ S-Adenosyl-L-homocysteine + proton + phylloquinone  (cytosol)
   Genes: g.1488.peg.3048

14. isochorismate synthase (ICHORS), EC 5.4.4.2
   chorismate ⇌ Isochorismate  (cytosol)

15. 2 succinyl 6 hydroxy 2 4 cyclohexadiene 1 carboxylate synthase (2S6HCC)
   2-Oxoglutarate + proton + Isochorismate ⇌ 2-Succinyl-6-hydroxy-2,4-cyclohexadiene-1-carboxylate + carbon dioxide + pyruvate  (cytosol)

16. O-succinylbenzoate-CoA synthase (SUCBZS), EC 4.2.1.113
   2-Succinyl-6-hydroxy-2,4-cyclohexadiene-1-carboxylate → Water + o-Succinylbenzoate  (cytosol)

17. o-succinylbenzoate-CoA ligase (SUCBZL), EC 6.2.1.26
   ATP + Coenzyme A + o-Succinylbenzoate → AMP + Diphosphate + O-Succinylbenzoyl-CoA  (cytosol)

18. naphthoate synthase (NPHS), EC 4.1.3.36
   O-Succinylbenzoyl-CoA → Coenzyme A + 1,4-Dihydroxy-2-naphthoate  (cytosol)